iCTH669 (jonathanrsr/ChE-411-Project), a genome-scale metabolic model of an organism or community that the file does not name: subsystems with one or two reactions
The model file names no subsystems; reactions are grouped by the subsystem or pathway that their identifiers have in BiGG, VMH, KEGG or MetaCyc, so a group may be only a fragment of its pathway.

Glycolysis / Gluconeogenesis;Alanine and aspartate metabolism
1. Pyruvate dehydrogenase (acetyl-transferring) (PDHam1hi), EC 1.2.4.1, 2.2.1.6, 4.1.1.1
   H plus c + Pyruvate_c + TPP_c -> 2 Hydroxyethyl ThPP c + CO2_c  (cytosol)
   Genes: GenBank_acetolactate_synthase,_large_subunit,_biosynthetic_type_Clo1313_0099 or GenBank_acetolactate_synthase,_small_subunit_Clo1313_0100 or GenBank_acetolactate_synthase,_large_subunit,_biosynthetic_type_Clo1313_0305

Aminosugars metabolism
1. Beta-N-acetylhexosaminidase, cytosol (AHEXASE3), EC 3.2.1.52
   Chitobiose_c + H2O_c -> 2 N Acetyl D glucosamine c  (cytosol)
   Genes: GenBank_glycoside_hydrolase_family_3_domain_protein_Clo1313_1904

Nucleotide Metabolism
1. Adenylate kinase (Inorganic triphosphate) (ADK2), EC 2.7.4.3
   AMP_c + Triphosphate_c <-> ADP_c + PPi_c  (cytosol)
   Genes: GenBank_adenylate_kinase_Clo1313_0466
2. CTP synthase (NH3) (CTPS1), EC 6.3.4.2
   ATP_c + NH3_c + UTP_c -> ADP_c + CTP_c + 2 H plus c + Phosphate_c  (cytosol)
   Genes: GenBank_CTP_synthase_Clo1313_2597

UREA CYCLE
1. Urease (UREA), EC 3.5.1.5
   H2O_c + 2 H plus c + Urea_c -> CO2_c + 2 NH3_c  (cytosol)
   Genes: GenBank_urease,_alpha_subunit_Clo1313_2490 and GenBank_urease,_beta_subunit_Clo1313_2491 and GenBank_urease,_gamma_subunit_Clo1313_2492

Nitrite metabolism
1. Hydroxylamine reductase (HAMR), EC 1.7.1.10, 1.7.99.1
   H2O_c + NAD_c + NH3_c <-> 2 H plus c + Hydroxylamine_c + NADH_c  (cytosol)
   Genes: GenBank_hybrid_cluster_protein_Clo1313_2198

Alanine, aspartate and glutamate metabolism
1. Alanine glyoxylate aminotransferase (AGT), EC 2.6.1.44
   L Alanine c + Glyoxalate_c <-> Glycine_c + Pyruvate_c  (cytosol)
   Genes: GenBank_Alanine____glyoxylate_transaminase_Clo1313_1964

Nucleotides
1. Sulfate adenylyltransferase (SADT), EC 2.7.7.4
   ATP_c + H plus c + Sulfate_c -> APS_c + PPi_c  (cytosol)
   Genes: GenBank_sulfate_adenylyltransferase,_large_subunit_Clo1313_0120 or GenBank_phosphoadenosine_phosphosulfate_reductase_Clo1313_0119
2. Nucleoside-diphosphate kinase (ATP:dIDP) (NDPK10), EC 2.7.4.6
   ATP_c + dIDP_c -> ADP_c + dITP_c  (cytosol)
   Genes: GenBank_Nucleoside__diphosphate_kinase_Clo1313_1508

Glyoxylate Metabolism
1. Glycolate dehydrogenase (NAD) (GLYCLTDx), EC 1.1.1.26, 1.1.1.29
   Glycolate_c + NAD_c <-> Glyoxalate_c + H plus c + NADH_c  (cytosol)
   Genes: GenBank_D__isomer_specific_2__hydroxyacid_dehydrogenase_NAD__binding_protein_Clo1313_1953

superpathway of L-methionine biosynthesis (by sulfhydrylation)
1. hydrogen-sulfide:NADP+ oxidoreductase (HSOR), EC 1.8.1.2
   3 H plus c + 3 NADPH_c + Sulfite_c -> 3 H2O_c + H2S_c + 3 NADP_c  (cytosol)

Sulfur metabolism
1. Sulfite reductase (ferredoxin) (SULR_ferr), EC 1.8.7.1
   6 Reducedferredoxin_c + 6 H plus c + Sulfite_c -> 6 Oxidizedferredoxin_c + 3 H2O_c + H2S_c  (cytosol)
   Genes: GenBank_nitrite_and_sulphite_reductase_4Fe__4S_region_Clo1313_0124 or GenBank_SirA__like_domain__containing_protein_Clo1313_0125

Cellulose Metabolism
1. Cellobiose phosphorylase (CEPA), EC 2.4.1.20
   CELB_c + Phosphate_c -> Glucose 1 phosphate c + D Glucose c  (cytosol)
   Genes: GenBank_glycosyltransferase_36_Clo1313_1954

Methionine and cysteine metabolism
1. O-Succinyl-L-homoserine succinate-lyase (deaminating;2-oxobutanoate-forming) (SHSL4), EC 2.5.1.48
   H2O_c + O Succinyl L homoserine c -> 2 Oxobutyrate c + H plus c + NH3_c + Succinate_c  (cytosol)
   Genes: GenBank_Cys/Met_metabolism_pyridoxal__phosphate__dependent_protein_Clo1313_0388

N-Glycan biosynthesis
1. Dolichyl-phosphate beta-D-mannosyltransferase (DOLPMT), EC 2.4.1.83
   Dolichyl phosphate c + GDP mannose c -> Dolichyl phosphate D mannose c + GDP_c  (cytosol)
   Genes: GenBank_glycosyl_transferase_family_2_Clo1313_0645 or GenBank_glycosyl_transferase_family_2_Clo1313_0648 or GenBank_glycosyl_transferase_family_2_Clo1313_0650

Methylglyoxal Metabolism
1. Methylglyoxal synthase (MGSA), EC 4.2.3.3
   Glycerone phosphate c -> 2 Oxopropanal c + Phosphate_c  (cytosol)
   Genes: GenBank_methylglyoxal_synthase_Clo1313_2136

Zeatin biosynthesis
1. delta2-isopentenyl-diphosphate:tRNA isopentenyltransferase (IPDPTA), EC 2.5.1.75
   DMAPP_c + tRNA_c <-> 6ipadtrna + PPi_c  (cytosol)
   Genes: GenBank_tRNA_delta2__isopentenylpyrophosphate_transferase_Clo1313_1447

Fatty acid activation
1. Fatty acid  CoA ligase  hexadecanoate (FACOAL160), EC 6.2.1.3
   ATP_c + CoA_c + Palmitate_c -> AMP_c + Palmitoyl CoA c + PPi_c  (cytosol)
   Genes: GenBank_AMP__dependent_synthetase_and_ligase_Clo1313_1024

Pentose and glucuronate interconversions
1. 2-Dehydro-3-deoxy-D-gluconate:NAD+ 5-oxidoreductase (2D3DGLNR), EC 1.1.1.125, 1.1.1.127
   2 keto 3 deoxygluconate c + NAD_c <-> 2 5 Diketo 3 deoxy D gluconate c + H plus c + NADH_c  (cytosol)
   Genes: GenBank_short__chain_dehydrogenase/reductase_SDR_Clo1313_0815
2. Xylitol dehydrogenase  D xyulose forming (XYLTD_D), EC 1.1.1.9, 1.1.1.14
   H plus c + NADH_c + D Lyxulose c -> NAD_c + Xylitol_c  (cytosol)
   Genes: GenBank_Alcohol_dehydrogenase_GroES_domain_protein_Clo1313_0076

Glycine, serine and threonine metabolism;Lysine biosynthesis
1. Homoserine dehydrogenase (HSDH), EC 1.1.1.3
   L Aspartate4 semialdehyde c + H plus c + NADPH_c -> L Homoserine c + NADP_c  (cytosol)
   Genes: GenBank_homoserine_dehydrogenase_Clo1313_1938 or GenBank_homoserine_dehydrogenase_Clo1313_0872

Murein Biosynthesis
1. N-Acetylneuraminate pyruvate-lyase (ACNPLYS), EC 2.5.1.56
   N Acetyl D mannosamine c + H2O_c + Phosphoenolpyruvate_c -> Neu5Ac_c + Phosphate_c  (cytosol)
   Genes: GenBank_pseudaminic_acid_synthase_Clo1313_2902 or GenBank_N__acetylneuraminate_synthase_Clo1313_0230

Pyrimidine Biosynthesis
1. Dihydoorotic acid dehydrogenase (DHORD_NAD), EC 1.3.98.1
   S Dihydroorotate c + NAD_c -> H plus c + NADH_c + Orotate_c  (cytosol)
   Genes: GenBank_dihydroorotate_dehydrogenase_family_protein_Clo1313_1270 or GenBank_Dihydroorotate_dehydrogenase,_electron_transfer_subunit,_iron__sulfur_cluster_binding_domain_Clo1313_1269

Glyoxylate and dicarboxylate metabolism
1. (R)-3-Hydroxybutanoyl-CoA:NADP+ oxidoreductase (HBCO), EC 1.1.1.36
   3 Hydroxybutanoyl CoA c + NADP_c <-> Acetoacetyl CoA c + 2 H plus c + NADPH_c  (cytosol)
   Genes: GenBank_3__oxoacyl__acyl__carrier__protein_reductase_Clo1313_1283

Urea cycle and metabolism of amino groups
1. Alpha-Aminobutyryl histidine hydrolase (AABHH), EC 3.4.13.3
   GABA_c + L Histidine c -> H2O_c + Homocarnosine_c  (cytosol)
   Genes: GenBank_aminoacyl__histidine_dipeptidase_Clo1313_0700

Energy Metabolism
1. Rubredoxin oxidoreductase (RDXR), EC 1.18.1.1, 1.18.1.3, 1.18.1.4
   H plus c + NAD_c + 2 Rubredoxin reduced <-> NADH_c + 2 Rubredoxin oxidized  (cytosol)
   Genes: GenBank_FAD__dependent_pyridine_nucleotide__disulfide_oxidoreductase_Clo1313_2033
2. Ferredoxin:nadp reductase (NFN) (FRNDPR2r), EC 1.18.1.-
   2 Reducedferredoxin_c + H plus c + NADH_c + 2 NADP_c <-> 2 Oxidizedferredoxin_c + NAD_c + 2 NADPH_c  (cytosol)
   Genes: GenBank_oxidoreductase_FAD/NADP__binding_domain_protein_Clo1313_1848

Oxidative Phosphorylation
1. Thioredoxin reductase (NADPH) (TRDR), EC 1.8.1.9
   H plus c + NADPH_c + Oxidized thioredoxin -> NADP_c + Reduced thioredoxin  (cytosol)
   Genes: GenBank_FAD__dependent_pyridine_nucleotide__disulfide_oxidoreductase_Clo1313_2617 or GenBank_FAD__dependent_pyridine_nucleotide__disulfide_oxidoreductase_Clo1313_2618

Cholesterol metabolism
1. Farnesyltranstransferase (FRTT), EC 2.5.1.29
   Farnesyldiphosphate_c + Isopentenyl diphosphate c <-> Geranylgeranyl diphosphate c + 2 H plus c + PPi_c  (cytosol)
   Genes: GenBank_Polyprenyl_synthetase_Clo1313_1390

L-lysine biosynthesis I
1. L-Aspartate-4-semialdehyde hydro-lyase (adding pyruvate and cyclizing) (ASAHL), EC 4.2.1.52, 4.3.3.7
   L Aspartate4 semialdehyde c + Pyruvate_c -> Dihydrodipicolinate_c + 2 H2O_c + H plus c  (cytosol)
   Genes: GenBank_dihydrodipicolinate_synthase_Clo1313_1254

Tryptophan metabolism
1. Aldehyde dehydrogenase  indole 3 acetaldehyde  NAD (ALDD20x), EC 1.2.1.3
   H2O_c + Indoleacetaldehyde_c + NAD_c <-> 2 H plus c + Indoleacetate_c + NADH_c  (cytosol)
   Genes: GenBank_Aldehyde_Dehydrogenase_Clo1313_2911
2. 5-Hydroxyindoleacetaldehyde:NAD+ oxidoreductase (HIALOR), EC 1.2.1.3
   5 Hydroxyindoleacetaldehyde c + H2O_c + NAD_c <-> 5 Hydroxyindoleacetate c + 2 H plus c + NADH_c  (cytosol)
   Genes: GenBank_Aldehyde_Dehydrogenase_Clo1313_2911

Urea cycle/amino group metabolism
1. Spermine synthase (SPRMS), EC 2.5.1.16, 2.5.1.22
   S Adenosylmethioninamine c + Spermidine_c <-> 5 Methylthioadenosine c + H plus c + Spermine_c  (cytosol)
   Genes: GenBank_spermidine_synthase_Clo1313_1530

Carbohydrate Metabolism
1. Acetolactate decarboxylase (ACLDC), EC 4.1.1.5
   ALCTT_c + H plus c -> CO2_c + R-Acetoin  (cytosol)

Cofactor and Prosthetic Group Biosynthesis, Pantothenate and CoA Biosynthesis
1. ATP:pantetheine-4'-phosphate adenylyltransferase (APPAT), EC 2.7.7.3
   ATP_c + H plus c + Phosphopantetheine_c -> Dephospho CoA c + PPi_c  (cytosol)
   Genes: GenBank_pantetheine__phosphate_adenylyltransferase_Clo1313_0982

Penicillin and cephalosporin biosynthesis
1. Cephalosporin-C acetylhdrolase (CPHL), EC 3.1.1.41
   Cephalosporin C + H2O_c -> Acetate_c + Deacetylcephalosporin C + H plus c  (cytosol)
   Genes: GenBank_Cephalosporin__C_deacetylase_Clo1313_0613

Porphyrin and chlorophyll metabolism
1. Uroporphyrinogen III synthase (UPP3S_1), EC 4.2.1.75
   Hydroxymethylbilane_c -> H2O_c + UroporphyrinogenIII_c  (cytosol)
   Genes: GenBank_uroporphyrin__III_C__methyltransferase_Clo1313_0111
2. Cob(I)yrinic acid a,c-diamide adenosyltransferase (CYRDAAT), EC 2.5.1.17
   ATP_c + CobIyrinate diamide c + H plus c -> Adenosyl cobyrinate diamide c + Triphosphate_c  (cytosol)
   Genes: GenBank_ATP:corrinoid_adenosyltransferase_BtuR/CobO/CobP_Clo1313_1251

Energy Production and Conversion
1. Phosphofructokinase (tagatose, CTP) (PFK_4), EC 2.7.1.11
   CTP_c + D Tagatose 6 phosphate c -> CDP_c + H plus c + D Tagatose 1 6 biphosphate c  (cytosol)
   Genes: GenBank_6__phosphofructokinase_Clo1313_0997 or GenBank_phosphofructokinase_Clo1313_1876

Lysine degradation
1. 4-Trimethylammoniobutanal:NAD+ 1-oxidoreductase (TBALOR), EC 1.2.1.3, 1.2.1.47
   4 Trimethylammoniobutanal c + H2O_c + NAD_c -> gamma butyrobetaine c + 2 H plus c + NADH_c  (cytosol)
   Genes: GenBank_Aldehyde_Dehydrogenase_Clo1313_2911

Sphingolipid metabolism
1. beta-D-Galactosyl-1,4-beta-D-glucosylceramide galactohydrolase (BGGHL), EC 3.2.1.23
   LacCer + H2O_c <-> Glucocerebroside + Galactose_c  (cytosol)
   Genes: GenBank_glycoside_hydrolase_family_2_sugar_binding_protein_Clo1313_2861

Purine metabolism (De novo)
1. Phosphoribosylamine---glycine ligase (PPRGL), EC 6.3.4.13
   ATP_c + Glycine_c + 5 Phosphoribosylamine c -> ADP_c + GAR_c + H plus c + Phosphate_c  (cytosol)
   Genes: GenBank_phosphoribosylamine/glycine_ligase_Clo1313_1013

CoA Biosynthesis
1. 4'-Phosphopantothenate:L-cysteine ligase (PPNCL3), EC 6.3.2.5
   4 phosphopantothenate c + ATP_c + L Cysteine c -> R 4 Phosphopantothenoyl L cysteine c + AMP_c + H plus c + PPi_c  (cytosol)
   Genes: GenBank_phosphopantothenoylcysteine_decarboxylase/phosphopantothenate/cysteine_ligase_Clo1313_0943

Tetrahydrobiopterin
1. 6-pyruvoyltetrahydropterin synthase (PTHPS), EC 4.2.3.12
   7 8 Dihydroneopterin 3 triphosphate c -> 6 Pyruvoyltetrahydropterin c + Triphosphate_c  (cytosol)
   Genes: GenBank_6__pyruvoyl_tetrahydropterin_synthase_and_hypothetical_protein_Clo1313_0657

gallate degradation II
1. [unnamed] (R04399), EC 4.2.1.-
   4-Carboxy-4-hydroxy-2-oxoadipate <-> 4-Carboxy-2-hydroxy-cis,cis-muconate + H2O_c  (cytosol)
   Genes: GenBank_polysaccharide_biosynthesis_protein_CapD_Clo1313_2997 or GenBank_polysaccharide_biosynthesis_protein_CapD_Clo1313_0239 or GenBank_polysaccharide_biosynthesis_protein_CapD_Clo1313_2905

Riboflavin metabolism
1. 6,7-Dimethyl-8-(1-D-ribityl)lumazine:6,7-dimethyl-8-(1-D-ribityl) lumazine 2,3-butanediyltransferase (DLDLBT), EC 2.5.1.78
   4 1 D Ribitylamino 5 aminouracil c + 3 4 dihydroxy 2 butanone4 phosphate c -> 6 7 Dimethyl 8 1 D ribityllumazine c + 2 H2O_c + Phosphate_c  (cytosol)
   Genes: GenBank_6,7__dimethyl__8__ribityllumazine_synthase_Clo1313_2124
2. FAD diphosphatase (FADDP), EC 3.6.1.18, 3.6.1.9
   FAD_c + H2O_c -> AMP_c + FMN_c + 2 H plus c  (cytosol)
   Genes: GenBank_MazG_family_protein_Clo1313_0245

lactose degradation II
1. 3-Ketolactose galactohydrolase (KLCGH), EC 3.2.1.23
   3-Ketolactose + H2O_c <-> 3-Keto-beta-D-galactose + D Glucose c  (cytosol)
   Genes: GenBank_glycoside_hydrolase_family_2_sugar_binding_protein_Clo1313_2861

Tyrosine metabolism
1. 3,4-Dihydroxyphenylethyleneglycol NAD+ oxidoreductase (34DHOXPEGOX), EC 1.1.1.1
   3 4 Dihydroxyphenylethyleneglycol c + NAD_c <-> 3 4 Dihydroxymandelaldehyde c + H plus c + NADH_c  (cytosol)
   Genes: GenBank_iron__containing_alcohol_dehydrogenase_Clo1313_1798

Cyanoamino acid metabolism
1. Cyanoglycoside glucohydrolase (CGGH), EC 3.2.1.21
   Cyanoglycoside + H2O_c -> Cyanohydrin + D Glucose c  (cytosol)
   Genes: GenBank_glycoside_hydrolase_family_3_domain_protein_Clo1313_1002 or GenBank_glycoside_hydrolase_family_2_sugar_binding_protein_Clo1313_2861 or GenBank_Beta__glucosidase_Clo1313_0820

Stilbene, coumarine and lignin biosynthesis
1. Beta-D-Glucosyl-2-coumarinate glucohydrolase (BDG2HCGHD), EC 3.2.1.21
   beta D Glucosyl 2 coumarinate c + H2O_c <-> 2 Coumarinate c + D Glucose c  (cytosol)
   Genes: GenBank_glycoside_hydrolase_family_3_domain_protein_Clo1313_1002 or GenBank_glycoside_hydrolase_family_2_sugar_binding_protein_Clo1313_2861 or GenBank_Beta__glucosidase_Clo1313_0820

Benzoate degradation
1. R05078 (PP2MO), EC 4.2.1.-
   Parapyruvate <-> 4-Methylene-2-oxoglutarate + H2O_c  (cytosol)
   Genes: GenBank_polysaccharide_biosynthesis_protein_CapD_Clo1313_2997 or GenBank_polysaccharide_biosynthesis_protein_CapD_Clo1313_0239 or GenBank_polysaccharide_biosynthesis_protein_CapD_Clo1313_2905
2. Enoyl CoA hydratase bacterial (ECOAH2c2), EC 4.2.1.-
   6-Carboxyhex-2-enoyl-CoA + H2O_c <-> 3 Hydroxypimelyl CoA c  (cytosol)
   Genes: GenBank_polysaccharide_biosynthesis_protein_CapD_Clo1313_2997 or GenBank_polysaccharide_biosynthesis_protein_CapD_Clo1313_0239 or GenBank_polysaccharide_biosynthesis_protein_CapD_Clo1313_2905

Respiration
1. reduced ferredoxin:dinitrogen oxidoreductase (ATP-hydrolysing) (NO2OR), EC 1.18.6.1
   16 ATP_c + 8 Reducedferredoxin_c + 16 H2O_c + N2_c -> 16 ADP_c + 8 Oxidizedferredoxin_c + hydrogen gas + 6 H plus c + 2 NH3_c + 16 Phosphate_c  (cytosol)
   Genes: GenBank_oxidoreductase/nitrogenase_component_1_Clo1313_2331 or GenBank_oxidoreductase/nitrogenase_component_1_Clo1313_2332

Aminobenzoate degradation
1. 4-sulfomuconolactone sulfohydrolase (SMLSHL), EC 3.1.1.-, 3.1.1.92
   4-Sulfolactone + H2O_c <-> Maleylacetate + H plus c + Sulfite_c  (cytosol)
   Genes: GenBank_esterase/lipase_Clo1313_1073
2. cyclopropanecarboxylate:CoA ligase (CPCOAL), EC 6.2.1.-
   ATP_c + CoA_c + Cyclopropanecarboxylate_c -> ADP_c + Cyclopropanecarboxyl CoA c + Phosphate_c  (cytosol)
   Genes: GenBank_AMP__dependent_synthetase_and_ligase_Clo1313_2099 or GenBank_AMP__dependent_synthetase_and_ligase_Clo1313_1994 or GenBank_AMP__dependent_synthetase_and_ligase_Clo1313_0677 or GenBank_amino_acid_adenylation_domain_protein_Clo1313_2577

Cofactor biosynthesis: Vitamin B6
1. 4-hydroxythreonine-4-phosphate dehydrogenase (HTHRPDH), EC 1.1.1.262
   NAD_c + 4 Phosphonooxy threonine c <-> 2 Amino 3 oxo 4 phosphonooxybutyrate c + H plus c + NADH_c  (cytosol)
   Genes: GenBank_4__hydroxythreonine__4__phosphate_dehydrogenase_Clo1313_1289

Vitamins and Cofactor Biosynthesis
1. Adenosylcobinamide-phosphate synthase (ADCPS1), EC 6.3.1.10
   Adenosylcobyric acid c + 1 Aminopropan 2 ol c + ATP_c -> Adenosyl cobinamide c + ADP_c + H plus c + Phosphate_c  (cytosol)
   Genes: GenBank_cobalamin_biosynthesis_protein_CobD_Clo1313_0701
2. Adenosylcobinamide-phosphate synthase (ADCPS2), EC 6.3.1.10
   Adenosylcobyric acid c + R 1 Aminopropan 2 yl phosphate c + ATP_c + 2 H plus c -> Adenosyl cobinamide phosphate c + ADP_c + Phosphate_c  (cytosol)
   Genes: GenBank_cobalamin_biosynthesis_protein_CobD_Clo1313_0701

Vitamin B12 metabolism
1. adenosylcobinamide kinase (ADOCBIK2), EC 2.7.1.156
   Adenosyl cobinamide c + GTP_c + 2 H plus c -> Adenosyl cobinamide phosphate c + GDP_c  (cytosol)
   Genes: GenBank_Adenosylcobinamide__phosphate_guanylyltransferase_Clo1313_0702

Phenylpropanoid biosynthesis
1. S-adenosyl-L-methionine:caffeoyl-CoA 3-O-methyltransferase (SALMCCOAMT), EC 2.1.1.104
   5 Hydroxyferuloyl CoA c + S Adenosyl L methionine c <-> S Adenosyl homocysteine c + H plus c + Sinapoyl CoA c  (cytosol)
   Genes: GenBank_O__methyltransferase_family_3_Clo1313_1206

Tropane, piperidine and pyridine alkaloid biosynthesis
1. Ecgonine methyl esterase (EGMEST), EC 3.1.1.-
   Methyl ecgonine c + H2O_c -> Ecgonine_c + Methanol_c  (cytosol)
   Genes: GenBank_esterase/lipase_Clo1313_1073
2. Pseudoecgonyl-CoA synthase (PECGONCOAT), EC 6.2.1.-
   ATP_c + CoA_c + Pseudoecgonine_c -> AMP_c + cpd09201_c + PPi_c  (cytosol)
   Genes: GenBank_AMP__dependent_synthetase_and_ligase_Clo1313_2099 or GenBank_AMP__dependent_synthetase_and_ligase_Clo1313_1994 or GenBank_AMP__dependent_synthetase_and_ligase_Clo1313_0677 or GenBank_amino_acid_adenylation_domain_protein_Clo1313_2577

Bisphenol degradation
1. 1,2-bis(4-hydroxyphenyl)-2-proponol reductase (BHPR), EC 4.2.1.-
   1,2-Bis(4-hydroxyphenyl)-2-propanol <-> 4,4'-Dihydroxy-alpha-methylstilbene + H2O_c  (cytosol)
   Genes: GenBank_polysaccharide_biosynthesis_protein_CapD_Clo1313_2997 or GenBank_polysaccharide_biosynthesis_protein_CapD_Clo1313_0239 or GenBank_polysaccharide_biosynthesis_protein_CapD_Clo1313_2905
2. 4-hydroxyphenyl-4-hydroxybenzoate hydrolase (HPHBHL), EC 3.1.1.-
   4hp4hob + H2O_c <-> 4 Hydroxybenzoate c + H plus c + Quinol_c  (cytosol)
   Genes: GenBank_esterase/lipase_Clo1313_1073

Caprolactam degradation
1. Adipate-CoA ligase (ADPCOAL), EC 6.2.1.-
   ATP_c + CoA_c + Adipate + H plus c -> AMP_c + Adipyl-CoA + PPi_c  (cytosol)
   Genes: GenBank_AMP__dependent_synthetase_and_ligase_Clo1313_2099 or GenBank_AMP__dependent_synthetase_and_ligase_Clo1313_1994 or GenBank_AMP__dependent_synthetase_and_ligase_Clo1313_0677 or GenBank_amino_acid_adenylation_domain_protein_Clo1313_2577

Cofactor biosynthesis: Thiamine (B1)
1. ThiS adenylyltransferase sulfur carrier protein (THISAT), EC 2.7.7.73
   cyso-sulfur-carrier-protiens (Thi-S) + ATP_c + H plus c -> cpd22312_c + PPi_c  (cytosol)
   Genes: GenBank_UBA/THIF__type_NAD/FAD_binding_protein_Clo1313_0122 or GenBank_thiamine_biosynthesis_protein_ThiF_Clo1313_1629
2. Cysteine desulfurase (CYSDES), EC 2.8.1.7
   -Cys- + L Cysteine c -> L Alanine c + 3-disulfanylalanine residue  (cytosol)
   Genes: GenBank_Cysteine_desulfurase_Clo1313_1150 or GenBank_cysteine_desulfurase_NifS_Clo1313_1503

thiazole biosynthesis II (aerobic bacteria)
1. thiazole synthase (rxn27289), EC 2.8.1.10
   1 deoxy D xylulose5 phosphate c + 2-ininoacetate + C-terminal Gly-NH-CH(2)-C(O)SH residue <-> 2 H2O_c + H plus c + cyso-sulfur-carrier-protiens (Thi-S) + (2R,5Z)-4-methyl-5-[2-(phosphonatooxy)ethylidene]-2,5-dihydro-1,3-thiazole-2-carboxylate  (cytosol)
   Genes: GenBank_thiazole_biosynthesis_family_protein_Clo1313_1631

molybdenum cofactor biosynthesis
1. [unnamed] (rxn44628), EC 2.7.7.80
   ATP_c + H plus c + cyso-sulfur-carrier-protiens (Thi-S) <-> PPi_c + Carboxyadenylated-MPT-synthases  (cytosol)
   Genes: GenBank_UBA/THIF__type_NAD/FAD_binding_protein_Clo1313_0122

Lipopolysaccharide Biosynthesis / Recycling
1. UDP-glucuronate C-4'' decarboxylase (UDPGDC), EC 1.1.1.305
   NAD_c + UDPglucuronate_c -> CO2_c + NADH_c + UDP 4 keto pyranose c  (cytosol)
2. UDP-4''-ketopentose:UDP-4-amino-4-deoxy-L-arabinose aminotransferase (UDPKAAT), EC 2.6.1.87
   L Glutamate c + UDP 4 keto pyranose c -> 2 Oxoglutarate c + uridine 5 diphospho c  (cytosol)
   Genes: GenBank_UDP__4__keto__6__deoxy__N__acetylglucosamine_4__aminotransferase_Clo1313_2894

Fatty acid synthesis
1. very-long-chain 3-oxoacyl-CoA reductase (RE0581R), EC 1.1.1.330, 1.1.1.211, 1.1.1.-
   3 Oxostearoyl CoA c + H plus c + NADPH_c -> 3 Hydroxystearoyl CoA c + NADP_c  (cytosol)
   Genes: GenBank_3__oxoacyl__acyl__carrier__protein_reductase_Clo1313_1283 or GenBank_short__chain_dehydrogenase/reductase_SDR_Clo1313_2272

Geraniol degradation
1. 3-hydroxy-5-methylhex-4-enoyl-CoA hydro-lyase (MHECOAHL), EC 4.2.1.17
   (2E)-5-Methylhexa-2,4-dienoyl-CoA + H2O_c <-> 3-Hydroxy-5-methylhex-4-enoyl-CoA  (cytosol)
   Genes: GenBank_Enoyl__CoA_hydratase/isomerase_Clo1313_2312

ribose phosphorylation
1. D-ribose pyranase (RPYS), EC 5.4.9.62
   Ribose_c <-> beta-D-Ribofuranose  (cytosol)
   Genes: GenBank_RbsD_or_FucU_transport_Clo1313_1826

Methanogenesis
1. methanol:coenzyme M methyltransferase (MCMMT), EC 2.1.1.90, 2.1.1.-
   CoM_c + Methanol_c <-> H2O_c + Methyl CoM c  (cytosol)
   Genes: GenBank_methyltransferase_MtaA/CmuA_family_Clo1313_0374
2. trimethylamine:coenzyme M methyltransferase (TMAMT), EC 2.1.1.-
   CoM_c + CH33N_c <-> CH32NH_c + Methyl CoM c  (cytosol)
   Genes: GenBank_methyltransferase_MtaA/CmuA_family_Clo1313_0374 or GenBank_methyltransferase_MtaA/CmuA_family_Clo1313_0373 or GenBank_cobalamin_B12__binding_domain_protein_Clo1313_0372

Methane metabolism
1. 5,10-methylenetetrahydromethanopterin:glycine hydroxymethyltransferase (GLYHMT), EC 2.1.2.1
   H4MPT_c + L Serine c <-> Glycine_c + H2O_c + 5 10 Methylenetetrahydromethanopterin c  (cytosol)
   Genes: GenBank_Glycine_hydroxymethyltransferase_Clo1313_1155
2. Formate dehydrogenase (FDH), EC 1.17.1.9
   Formate_c + NAD_c -> CO2_c + NADH_c  (cytosol)
   Genes: GenBank_oxidoreductase_FAD/NADP__binding_domain_protein_Clo1313_1848

Hydrogen production
1. Bidirectional [NiFe] Hydrogenase (Fe-H2) (H2ASE_syn), EC 1.12.1.3
   H plus c + NADPH_c -> hydrogen gas + NADP_c  (cytosol)
   Genes: GenBank_biotin_and_thiamin_synthesis_associated_Clo1313_1571 or GenBank_small_GTP__binding_protein_Clo1313_2190 or GenBank_Radical_SAM_domain_protein_Clo1313_2531 or GenBank_hydrogenase,_Fe__only_Clo1313_0554 or GenBank_NADH_dehydrogenase_quinone_Clo1313_1882 or GenBank_ferredoxin_Clo1313_1883 or GenBank_hydrogenase,_Fe__only_Clo1313_1881 or GenBank_NADH__quinone_oxidoreductase,_E_subunit_Clo1313_1885

iron reduction and absorption
1. Fe2+:NAD+ oxidoreductase; (FE2OR), EC 1.16.1.7
   2 Iron (Fe3+) + NADH_c -> 2 Fe2 plus c + H plus c + NAD_c  (cytosol)

Aromatic Compounds Degradation, Phenylacetyl CoA Catabolom
1. Phenylpyruvate decarboxylase (PPYRDC), EC 4.1.1.43, 4.1.1.-
   H plus c + Phenylpyruvate_c -> CO2_c + alpha Tolualdehyde c  (cytosol)

Starch and sucrose metabolism
1. UDP-glucose + D-Glucose 6-phosphate => UDP + Trehalose 6-phosphate (UG6PGT), EC 2.4.1.15
   D glucose 6 phosphate c + UDP glucose c -> Trehalose 6 phosphate c + UDP_c + H plus c  (cytosol)
2. Acetylornithine transaminase (UDPGP), EC 3.6.1.45, 3.6.1.8, 3.6.1.9
   UDP glucose c + H2O_c -> UMP_c + Glucose 1 phosphate c + 2 H plus c  (cytosol)
   Genes: GenBank_MazG_family_protein_Clo1313_0245

Biosynthesis of unsaturated fatty acids
1. 3-oxoacyl-CoA synthase (18:0) (3OACOAS), EC 2.3.1.-, 2.3.1.199
   H plus c + Malonyl CoA c + Palmitoyl CoA c -> 3 Oxostearoyl CoA c + CO2_c + CoA_c  (cytosol)

Teichoic acid biosynthesis
1. Glycerol-3-phosphate cytidylyltransferase (G3PCT), EC 2.7.7.39
   CTP_c + H plus c + Glycerol 3 phosphate c -> CDPglycerol_c + PPi_c  (cytosol)

Biomass and maintenance functions
1. ATP maintenance requirement (ATPM), EC 3.6.3.1, 3.6.1.3, 3.6.1.5, 3.6.1.8, 3.6.3.10, 3.6.3.11, 3.6.3.12, 3.6.3.14, 3.6.1.15, 3.6.3.16, 3.6.3.17, 3.6.3.18, 3.6.3.19, 3.6.3.2, 3.6.3.20, 3.6.3.21, 3.6.3.22, 3.6.3.23, 3.6.3.24, 3.6.3.25, 3.6.3.26, 3.6.3.27, 3.6.3.28, 3.6.3.29, 3.6.3.3, 3.6.3.30, 3.6.3.31, 3.6.3.32, 3.6.3.33, 3.6.3.34, 3.6.3.35, 3.6.3.36, 3.6.3.37, 3.6.3.38, 3.6.3.39, 3.6.3.4, 3.6.3.40, 3.6.3.41, 3.6.3.42, 3.6.3.43, 3.6.3.44, 3.6.3.45, 3.6.3.46, 3.6.3.47, 3.6.3.48, 3.6.3.49, 3.6.3.5, 3.6.3.50, 3.6.3.51, 3.6.3.52, 3.6.3.53, 3.6.3.54, 3.6.3.6, 3.6.3.7, 3.6.3.8, 3.6.3.9, 3.6.4.1, 3.6.4.10, 3.6.4.11, 3.6.4.12, 3.6.4.13, 3.6.4.2, 3.6.4.3, 3.6.4.4, 3.6.4.5, 3.6.4.6, 3.6.4.7, 3.6.4.8, 3.6.4.9, 3.6.1.-
   ATP_c + H2O_c -> ADP_c + H plus c + Phosphate_c  (cytosol)
   Genes: GenBank_NUDIX_hydrolase_Clo1313_1549 or GenBank_ribosome_small_subunit__dependent_GTPase_A_Clo1313_1662 or GenBank_maf_protein_Clo1313_2144 or GenBank_ribosome_small_subunit__dependent_GTPase_A_Clo1313_2278

sedoheptulose bisphosphate bypass
1. Phosphofructokinase (s7p) (PFK3_ppi)
   PPi_c + Sedoheptulose7 phosphate c -> H plus c + Phosphate_c + Sedoheptulose 1 7 bisphosphate c  (cytosol)
   Genes: GenBank_phosphofructokinase_Clo1313_1876

Alternate Carbon and Nitrogen source, D Amino acids Metabolism
1. methionine racemase (DLMETR), EC 5.1.1.2
   D Methionine c <-> L Methionine c  (cytosol)

Redox Metabolism
1. Aldehyde dehydrogenase formaldehyde NAD (ALDD1), EC 1.2.1.46
   formaldehyde + NAD_c + H2O_c <-> Formate_c + NADH_c + 2 H plus c  (cytosol)

Cofactor biosynthesis: Biotin biosynthesis
1. biotin synthase (BTS6), EC 2.8.1.6
   Dethiobiotin_c + L Cysteine c + S Adenosyl L methionine c -> L Alanine c + L Methionine c + biotin + 5 Deoxyadenosine c + H plus c  (cytosol)
   Genes: GenBank_biotin_synthase_Clo1313_2212 or GenBank_Radical_SAM_domain_protein_Clo1313_2531

Photosynthesis
1. 2-iminopropanoate aminohydrolase (FNOR), EC 1.18.1.2
   NADPH_c + 2 Oxidizedferredoxin_c -> H plus c + NADP_c + 2 Reducedferredoxin_c  (cytosol)
   Genes: GenBank_oxidoreductase_FAD/NADP__binding_domain_protein_Clo1313_1848 Closed in the default model.

(aminomethyl)phosphonate degradation
1. Inorganic diphosphatase (sodium translocating) (PPAna), EC 3.6.1.1
   H plus c [cytosol] + Na plus e [extracellular space] + 2 Phosphate_c [cytosol] -> H2O_c [cytosol] + Na plus c [cytosol] + PPi_c [cytosol]
   Genes: GenBank_Inorganic_diphosphatase_Clo1313_0823

Transport of unknown mechanism
1. inorganic phosphate transporter (PIt)
   H plus e [extracellular space] + Phosphate_e [extracellular space] -> H plus c [cytosol] + Phosphate_c [cytosol]
   Genes: GenBank_phosphate_transporter_Clo1313_0551